AGORA 1.03 Bacteroides graminisolvens DSM 19988: Fatty acid oxidation
Organism: Bacteroides graminisolvens DSM 19988
6 reactions and 9 genes.

reaction | equation | compartment | EC | gene rule | PMID
Acetyl Coenzyme A Carboxylase | Acetyl-CoA + ATP + Bicarbonate -> ADP + proton + Malonyl-CoA + hydrogenphosphate | cytosol | 6.4.1.2 | g.207058.CDS.1645 or g.207058.CDS.1496 | -
Malonyl Coenzyme A-Acp Transacylase | acyl carrier protein + Malonyl-CoA <-> Coenzyme A + Malonyl-[acyl-carrier protein] | cytosol | 2.3.1.-, 2.3.1.0, 2.3.1.39 | g.207058.CDS.1745 | -
Acetyl Coenzyme A Acp Transacylase | acyl carrier protein + Acetyl-CoA <-> Acetyl-ACP + Coenzyme A | cytosol | 2.3.1.-, 2.3.1.179, 2.3.1.180 | (g.207058.CDS.2120 or g.207058.CDS.210 or g.207058.CDS.2763) and (g.207058.CDS.1102 or g.207058.CDS.2951) | -
fatty-acid-CoA thioesterase (hexadecanoate) | Water + Palmitoyl-CoA (n-C16:0CoA) -> Coenzyme A + proton + Hexadecanoate (n-C16:0) | cytosol | 3.1.2.2, 3.1.2.22 | g.207058.CDS.1880 | -
fatty-acid-CoA thioesterase (octadecanoate) | Water + Stearoyl-CoA (n-C18:0CoA) -> Coenzyme A + proton + octadecanoate (n-C18:0) | cytosol | 3.1.2.2 | g.207058.CDS.1880 | -
fatty-acid-CoA thioesterase (octadecenoate) | Water + Octadecenoyl-CoA (n-C18:1CoA) -> Coenzyme A + proton + octadecenoate (n-C18:1) | cytosol | - | g.207058.CDS.1880 | -